One subsystem of Path2Models BMID000000141785, a genome-scale metabolic model of Arthrobacter sp. (strain FB24): 9 reactions and 17 genes.
The model assigns no subsystems; reactions are grouped by the KEGG pathway of their KEGG reaction, so a group may be only a fragment of its pathway. Arrows are two-way because the pipeline did not curate directions.

1. 5,10-Methylenetetrahydrofolate:glycine hydroxymethyltransferase, EC 2.1.2.1
   (6R)-5,10-methylenetetrahydrofolate + H2O + glycine <=> L-serine + (6S)-5,6,7,8-tetrahydrofolate  (intracellular)
   Genes: Arth_0767 or Arth_1115 or Arth_3705 or Arth_0765 or MetaCyc_GHIF_789_MONOMER or MetaCyc_GHIF_1141_MONOMER or MetaCyc_GHIF_3780_MONOMER
   KEGG R00945

2. (5-Glutamyl)-peptide:amino-acid 5-glutamyltransferase, EC 2.3.2.2
   H2O + gamma-Glutamyl-beta-cyanoalanine <=> H(+) + 3-cyano-L-alaninate + L-glutamate  (intracellular)
   Genes: Arth_0896 or Arth_2007
   KEGG R03970

3. gamma-Glutamyl-beta-aminopropiononitrile amidohydrolase, EC 2.3.2.2
   H2O + gamma-glutamyl-beta-aminopropiononitrile <=> β-aminopropionitrile + L-glutamate  (intracellular)
   Genes: Arth_0896 or Arth_2007
   KEGG R03971

4. RXN-5341.c, EC 3.2.1.21
   H2O + linamarin <=> beta-D-glucose + 2-hydroxy-2-methylpropanenitrile  (intracellular)
   Genes: Arth_1839 or Arth_2977 or Arth_3149 or Arth_3445 or MetaCyc_GHIF_3220_MONOMER or MetaCyc_GHIF_3518_MONOMER
   KEGG R10040

5. RXN-9674.c, EC 3.2.1.21
   beta-D-glucose + (2R)-2-hydroxy-2-methylbutanenitrile <=> lotaustralin + H2O  (intracellular)
   Genes: Arth_1839 or Arth_2977 or Arth_3149 or Arth_3445 or MetaCyc_GHIF_3220_MONOMER or MetaCyc_GHIF_3518_MONOMER
   KEGG R10039

6. RXN-9588.c, EC 3.2.1.-, 3.2.1.21
   H2O + dhurrin <=> beta-D-glucose + (S)-4-hydroxymandelonitrile  (intracellular)
   Genes: Arth_1839 or Arth_2977 or Arth_3149 or Arth_3445
   KEGG R10035

7. amygdalin beta-glucosidase, EC 3.2.1.117, 3.2.1.21
   H2O + (R)-amygdalin <=> (R)-prunasin + D-glucopyranose  (intracellular)
   Genes: Arth_1839 or Arth_2977 or Arth_3149 or Arth_3445
   KEGG R02985

8. (R)-Prunasin beta-D-glucohydrolase, EC 3.2.1.118, 3.2.1.21
   H2O + (R)-prunasin <=> mandelonitrile + D-glucopyranose  (intracellular)
   Genes: Arth_1839 or Arth_2977 or Arth_3149 or Arth_3445
   KEGG R02558

9. L-Asparagine amidohydrolase, EC 3.5.1.1, 3.5.1.38, 3.5.5.4
   NH4(+) + L-aspartate(1-) <=> L-asparagine zwitterion + H2O  (intracellular)
   Genes: MetaCyc_GHIF_3481_MONOMER or MetaCyc_GHIF_4057_MONOMER
   KEGG R00485

Subsystem: Cyanoamino acid metabolism